One subsystem of AGORA 1.03 Corynebacterium durum F0235, a genome-scale metabolic model of Corynebacterium durum F0235: 12 reactions and 14 genes.

- N6-(1,2-Dicarboxyethyl)-AMP <=> AMP + Fumarate in the cytosol. adenylsuccinate lyase (EC 4.3.2.2), encoded by 1035195.3.peg.2349.
- (S)-2-[5-Amino-1-(5-phospho-D-ribosyl)imidazole-4-carboxamido]succinate <=> 5-Amino-1-(5-Phospho-D-ribosyl)imidazole-4-carboxamide + Fumarate in the cytosol. adenylosuccinate lyase (EC 4.3.2.2), encoded by 1035195.3.peg.2349.
- 10-Formyltetrahydrofolate + 5-Amino-1-(5-Phospho-D-ribosyl)imidazole-4-carboxamide <=> 5-Formamido-1-(5-phospho-D-ribosyl)imidazole-4-carboxamide + 5,6,7,8-Tetrahydrofolate in the cytosol. Phosphoribosylaminoimidazolecarboxamide Formyltransferase (EC 2.1.2.3), encoded by 1035195.3.peg.851.
- H2O + IMP <=> 5-Formamido-1-(5-phospho-D-ribosyl)imidazole-4-carboxamide in the cytosol. IMP Cyclohydrolase (EC 2.1.2.3, 3.5.4.10), encoded by 1035195.3.peg.851.
- L-glutamine + H2O + 5-Phospho-alpha-D-ribose 1-diphosphate => L-glutamate(1-) + Diphosphate + 5-Phospho-beta-D-ribosylamine in the cytosol. Glutamine Phosphoribosyldiphosphate Amidotransferase (EC 2.4.2.14), encoded by 1035195.3.peg.2385.
- ATP + Glycine + 5-Phospho-beta-D-ribosylamine => ADP + N1-(5-Phospho-D-ribosyl)glycinamide + H+ + phosphate in the cytosol. phosphoribosylglycinamide synthetase, encoded by 1035195.3.peg.2345.
- 10-Formyltetrahydrofolate + N1-(5-Phospho-D-ribosyl)glycinamide => N2-Formyl-N1-(5-phospho-D-ribosyl)glycinamide + H+ + 5,6,7,8-Tetrahydrofolate in the cytosol. phosphoribosylglycinamide formyltransferase, irreversible, encoded by 1035195.3.peg.2255 or 1035195.3.peg.852.
- ATP + N2-Formyl-N1-(5-phospho-D-ribosyl)glycinamide + L-glutamine + H2O => ADP + 2-(Formamido)-N1-(5-phospho-D-ribosyl)acetamidine + L-glutamate(1-) + H+ + phosphate in the cytosol. Phosphoribosylformylglycinamidine Synthase (EC 6.3.5.3), encoded by 1035195.3.peg.2376 or 1035195.3.peg.2377 or 1035195.3.peg.2378.
- ATP + 2-(Formamido)-N1-(5-phospho-D-ribosyl)acetamidine => ADP + 5-amino-1-(5-phospho-D-ribosyl)imidazole + 2 H+ + phosphate in the cytosol. phosphoribosylaminoimidazole synthase (EC 6.3.3.1), encoded by 1035195.3.peg.2386.
- 5-amino-1-(5-phospho-D-ribosyl)imidazole + ATP + Bicarbonate => 5-amino-1-(5-phospho-D-ribosyl)imidazole-4-carboxylate + ADP + H+ + phosphate in the cytosol. Phosphoribosylaminoimidazole carboxylase, encoded by 1035195.3.peg.2452 or 1035195.3.peg.2453.
- 5-amino-1-(5-phospho-D-ribosyl)imidazole-4-carboxylate + L-aspartate(1-) + ATP => (S)-2-[5-Amino-1-(5-phospho-D-ribosyl)imidazole-4-carboxamido]succinate + ADP + H+ + phosphate in the cytosol. phosphoribosylaminoimidazolesuccinocarboxamide synthase (EC 6.3.2.6), encoded by 1035195.3.peg.2350.
- ATP + Formate + N1-(5-Phospho-D-ribosyl)glycinamide => ADP + N2-Formyl-N1-(5-phospho-D-ribosyl)glycinamide + H+ + phosphate in the cytosol. GAR transformylase-T (EC 2.1.2, 2.1.2.-), encoded by g.29106.CDS.2390.

Subsystem: Purine synthesis